A KEGG organism pathway
Organism: Nakamurella antarctica (Prokaryotes > Bacteria > Actinomycetota > Nakamurella)
Genes are placed on KEGG's reference pathway by orthology. The organism may not use every step.
Only part of this genome's gene assignments is listed here.

## Reaction sequence 1
1) Oxaloacetate + Acetyl-CoA => Citrate. Citrate + CoA <=> Acetyl-CoA + H2O + Oxaloacetate (R00351, EC 2.3.3.1). Catalysed by citrate synthase: EH165_03000.
2) Citrate => Isocitrate. Citrate <=> cis-Aconitate + H2O (R01325, EC 4.2.1.3). Catalysed by aconitate hydratase: acnA (EH165_07730). Then: Isocitrate <=> cis-Aconitate + H2O (R01900, EC 4.2.1.3). Catalysed by aconitate hydratase: acnA. Alternatively: Citrate <=> Isocitrate (R01324, EC 4.2.1.3). Catalysed by aconitate hydratase: acnA.
3) Isocitrate => 2-Oxoglutarate. Isocitrate + NADP+ <=> Oxalosuccinate + NADPH + H+ (R01899, EC 1.1.1.42). Catalysed by isocitrate dehydrogenase: EH165_11150. Then: Oxalosuccinate <=> 2-Oxoglutarate + CO2 (R00268, EC 1.1.1.42). Catalysed by isocitrate dehydrogenase: EH165_11150. Alternatively: Isocitrate + NADP+ <=> 2-Oxoglutarate + CO2 + NADPH + H+ (R00267, EC 1.1.1.42). Catalysed by isocitrate dehydrogenase: EH165_11150.

## Reaction sequence 2
1) L-Glutamate => N-Acetyl-L-glutamate. Acetyl-CoA + L-Glutamate <=> CoA + N-Acetyl-L-glutamate (R00259, EC 2.3.1.1). Catalysed by amino-acid N-acetyltransferase: EH165_07130; glutamate N-acetyltransferase / amino-acid N-acetyltransferase: argJ (EH165_04745); N-acetylglutamate synthase: EH165_06640.
2) N-Acetyl-L-glutamate => N-Acetyl-L-glutamate 5-phosphate. ATP + N-Acetyl-L-glutamate <=> ADP + N-Acetyl-L-glutamate 5-phosphate (R02649, EC 2.7.2.8). Catalysed by acetylglutamate kinase: argB (EH165_04750).
3) N-Acetyl-L-glutamate 5-phosphate => N-Acetyl-L-glutamate 5-semialdehyde. N-Acetyl-L-glutamate 5-semialdehyde + Orthophosphate + NADP+ <=> N-Acetyl-L-glutamate 5-phosphate + NADPH + H+ (R03443, EC 1.2.1.38). Catalysed by N-acetyl-gamma-glutamyl-phosphate reductase: EH165_04740.
4) N-Acetyl-L-glutamate 5-semialdehyde => N-Acetylornithine. N-Acetylornithine + 2-Oxoglutarate <=> N-Acetyl-L-glutamate 5-semialdehyde + L-Glutamate (R02283, EC 2.6.1.11). Catalysed by acetylornithine/N-succinyldiaminopimelate aminotransferase: EH165_04755.
5) N-Acetylornithine => L-Ornithine. N-Acetylornithine + H2O <=> Acetate + L-Ornithine (R00669, EC 3.5.1.16). Catalysed by acetylornithine deacetylase: EH165_11070. Alternatively: N-Acetylornithine + L-Glutamate <=> L-Ornithine + N-Acetyl-L-glutamate (R02282, EC 2.3.1.35). Catalysed by glutamate N-acetyltransferase / amino-acid N-acetyltransferase: argJ.

## Reaction sequence 3
1) 3-Methyl-2-oxobutanoic acid + Acetyl-CoA => alpha-Isopropylmalate. alpha-Isopropylmalate + CoA <=> Acetyl-CoA + 3-Methyl-2-oxobutanoic acid + H2O (R01213, EC 2.3.3.13). Catalysed by 2-isopropylmalate synthase: leuA (EH165_02055).
2) alpha-Isopropylmalate => (2R,3S)-3-Isopropylmalate. alpha-Isopropylmalate <=> 2-Isopropylmaleate + H2O (R03968, EC 4.2.1.33). Catalysed by 3-isopropylmalate/(R)-2-methylmalate dehydratase large subunit: leuC (EH165_10315); 3-isopropylmalate/(R)-2-methylmalate dehydratase small subunit: leuD (EH165_10310). Then: (2R,3S)-3-Isopropylmalate <=> 2-Isopropylmaleate + H2O (R04001, EC 4.2.1.33). Catalysed by 3-isopropylmalate/(R)-2-methylmalate dehydratase large subunit: leuC; 3-isopropylmalate/(R)-2-methylmalate dehydratase small subunit: leuD.
3) (2R,3S)-3-Isopropylmalate => 4-Methyl-2-oxopentanoate. (2R,3S)-3-Isopropylmalate + NAD+ <=> (2S)-2-Isopropyl-3-oxosuccinate + NADH + H+ (R04426, EC 1.1.1.85). Catalysed by 3-isopropylmalate dehydrogenase: EH165_10350, EH165_11890. Then: 4-Methyl-2-oxopentanoate + CO2 <=> (2S)-2-Isopropyl-3-oxosuccinate (R01652). Non-enzymatic.

## Reaction sequence 4
1) Pyruvate => (S)-2-Acetolactate. (S)-2-Acetolactate + CO2 <=> 2 Pyruvate (R00226, EC 2.2.1.6). Catalysed by acetolactate synthase I/III small subunit: ilvN (EH165_10370).
2) (S)-2-Acetolactate <=> 3-Hydroxy-3-methyl-2-oxobutanoic acid (R05071, EC 1.1.1.86). Catalysed by ketol-acid reductoisomerase: ilvC (EH165_10365).
3) 3-Hydroxy-3-methyl-2-oxobutanoic acid => (R)-2,3-Dihydroxy-3-methylbutanoate. (R)-2,3-Dihydroxy-3-methylbutanoate + NADP+ <=> 3-Hydroxy-3-methyl-2-oxobutanoic acid + NADPH + H+ (R04440, EC 1.1.1.86). Catalysed by ketol-acid reductoisomerase: ilvC.
- Alternative to steps 2-3: (S)-2-Acetolactate => (R)-2,3-Dihydroxy-3-methylbutanoate. (R)-2,3-Dihydroxy-3-methylbutanoate + NADP+ <=> (S)-2-Acetolactate + NADPH + H+ (R04439, EC 1.1.1.86). Catalysed by ketol-acid reductoisomerase: ilvC.
4) (R)-2,3-Dihydroxy-3-methylbutanoate => 3-Methyl-2-oxobutanoic acid. (R)-2,3-Dihydroxy-3-methylbutanoate <=> 3-Methyl-2-oxobutanoic acid + H2O (R04441, EC 4.2.1.9). Catalysed by dihydroxy-acid dehydratase: ilvD (EH165_02645).
5) 3-Methyl-2-oxobutanoic acid <=> L-Valine. L-Valine + 2-Oxoglutarate <=> 3-Methyl-2-oxobutanoic acid + L-Glutamate (R01214, EC 2.6.1.42). Catalysed by branched-chain amino acid aminotransferase: EH165_09100.
6) New starting compound: 2-Oxobutanoate => (S)-2-Aceto-2-hydroxybutanoate. Pyruvate + 2-Oxobutanoate <=> (S)-2-Aceto-2-hydroxybutanoate + CO2 (R08648, EC 2.2.1.6). Catalysed by acetolactate synthase I/III small subunit: ilvN.
7) (S)-2-Aceto-2-hydroxybutanoate <=> (R)-3-Hydroxy-3-methyl-2-oxopentanoate (R05069, EC 1.1.1.86). Catalysed by ketol-acid reductoisomerase: ilvC.
8) (R)-3-Hydroxy-3-methyl-2-oxopentanoate => (R)-2,3-Dihydroxy-3-methylpentanoate. (R)-2,3-Dihydroxy-3-methylpentanoate + NADP+ <=> (R)-3-Hydroxy-3-methyl-2-oxopentanoate + NADPH + H+ (R05068, EC 1.1.1.86). Catalysed by ketol-acid reductoisomerase: ilvC.
9) (R)-2,3-Dihydroxy-3-methylpentanoate => (S)-3-Methyl-2-oxopentanoic acid. (R)-2,3-Dihydroxy-3-methylpentanoate <=> (S)-3-Methyl-2-oxopentanoic acid + H2O (R05070, EC 4.2.1.9). Catalysed by dihydroxy-acid dehydratase: ilvD.
10) (S)-3-Methyl-2-oxopentanoic acid <=> L-Isoleucine. L-Isoleucine + 2-Oxoglutarate <=> (S)-3-Methyl-2-oxopentanoic acid + L-Glutamate (R02199, EC 2.6.1.42). Catalysed by branched-chain amino acid aminotransferase: EH165_09100.

## Reaction sequence 5 (genes listed for only part of it)
1) Pyruvate => (R)-2-Methylmalate. Reaction R07399.
2) (R)-2-Methylmalate => 2-Methylmaleate. (R)-2-Methylmalate <=> 2-Methylmaleate + H2O (R03896, EC 4.2.1.35). Catalysed by 3-isopropylmalate/(R)-2-methylmalate dehydratase large subunit: leuC; 3-isopropylmalate/(R)-2-methylmalate dehydratase small subunit: leuD.
3) 2-Methylmaleate => D-erythro-3-Methylmalate. 2-Methylmaleate + H2O <=> D-erythro-3-Methylmalate (R03898, EC 4.2.1.35). Catalysed by 3-isopropylmalate/(R)-2-methylmalate dehydratase large subunit: leuC; 3-isopropylmalate/(R)-2-methylmalate dehydratase small subunit: leuD.
4) D-erythro-3-Methylmalate => 2-Oxobutanoate. 2-Oxobutanoate + CO2 + NADH + H+ <=> D-erythro-3-Methylmalate + NAD+ (R00994, EC 1.1.1.85). Catalysed by 3-isopropylmalate dehydrogenase: EH165_10350, EH165_11890.

## Further reactions
- L-Aspartate => 4-Phospho-L-aspartate. ATP + L-Aspartate <=> ADP + 4-Phospho-L-aspartate (R00480, EC 2.7.2.4). Catalysed by aspartate kinase: EH165_02080.
- 4-Phospho-L-aspartate => L-Aspartate 4-semialdehyde. L-Aspartate 4-semialdehyde + Orthophosphate + NADP+ <=> 4-Phospho-L-aspartate + NADPH + H+ (R02291, EC 1.2.1.11). Catalysed by aspartate-semialdehyde dehydrogenase: EH165_02085.
- 2-Oxoglutarate => Succinyl-CoA. 2-Oxoglutarate + CoA + NAD+ <=> Succinyl-CoA + CO2 + NADH + H+ (R08549, EC 1.2.1.105). Catalysed by dihydrolipoyl dehydrogenase: lpdA (EH165_09120); multifunctional 2-oxoglutarate metabolism enzyme: EH165_04490.
- 2-Oxoadipate => Glutaryl-CoA. 2-Oxoadipate + CoA + NAD+ <=> Glutaryl-CoA + CO2 + NADH + H+ (R01933, EC 1.2.1.-). Catalysed by dihydrolipoyl dehydrogenase: lpdA.
- 2-Oxoadipate <=> L-2-Aminoadipate. L-2-Aminoadipate + 2-Oxoglutarate <=> 2-Oxoadipate + L-Glutamate (R01939, EC 2.6.1.39). Catalysed by 2-aminoadipate transaminase: EH165_15165.
- Pyruvate => Acetyl-CoA. Pyruvate + CoA + NAD+ <=> Acetyl-CoA + CO2 + NADH + H+ (R00209, EC 1.2.1.104). Catalysed by pyruvate dehydrogenase E1 component subunit alpha: pdhA (EH165_12340); pyruvate dehydrogenase E1 component subunit beta: EH165_12335; pyruvate dehydrogenase E1 component: aceE (EH165_08570); dihydrolipoyl dehydrogenase: lpdA; pyruvate dehydrogenase E2 component (dihydrolipoyllysine-residue acetyltransferase): sucB (EH165_09125), EH165_12330.
- 3-Methyl-2-oxobutanoic acid => 2-Methylpropanoyl-CoA. 3-Methyl-2-oxobutanoic acid + CoA + NAD+ <=> 2-Methylpropanoyl-CoA + CO2 + NADH + H+ (R01210, EC 1.2.1.25). Catalysed by 2-oxoisovalerate dehydrogenase E1 component subunit alpha: pdhA (EH165_14365); 2-oxoisovalerate dehydrogenase E1 component subunit beta: EH165_14360; dihydrolipoyl dehydrogenase: lpdA; 2-oxoisovalerate dehydrogenase E2 component (dihydrolipoyl transacylase): EH165_14355.
- 2-Oxobutanoate <=> (S)-2-Aminobutanoate. (S)-2-Aminobutanoate + 2-Oxoglutarate <=> 2-Oxobutanoate + L-Glutamate (R10991, EC 2.6.1.42). Catalysed by branched-chain amino acid aminotransferase: EH165_09100.
- (S)-3-Methyl-2-oxopentanoic acid => (S)-2-Methylbutanoyl-CoA. (S)-3-Methyl-2-oxopentanoic acid + CoA + NAD+ <=> (S)-2-Methylbutanoyl-CoA + CO2 + NADH + H+ (R03171, EC 1.2.1.25). Catalysed by 2-oxoisovalerate dehydrogenase E1 component subunit alpha: pdhA; 2-oxoisovalerate dehydrogenase E1 component subunit beta: EH165_14360; dihydrolipoyl dehydrogenase: lpdA; 2-oxoisovalerate dehydrogenase E2 component (dihydrolipoyl transacylase): EH165_14355.
- alpha-Isopropylmalate => (2R,3S)-3-Isopropylmalate. (2R,3S)-3-Isopropylmalate <=> alpha-Isopropylmalate (R10170, EC 4.2.1.33). Catalysed by 3-isopropylmalate/(R)-2-methylmalate dehydratase large subunit: leuC; 3-isopropylmalate/(R)-2-methylmalate dehydratase small subunit: leuD.
- (2R,3S)-3-Isopropylmalate => 4-Methyl-2-oxopentanoate. (2R,3S)-3-Isopropylmalate + NAD+ <=> 4-Methyl-2-oxopentanoate + CO2 + NADH + H+ (R10052, EC 1.1.1.85). Catalysed by 3-isopropylmalate dehydrogenase: EH165_10350, EH165_11890.
- 4-Methyl-2-oxopentanoate <=> L-Leucine. L-Leucine + 2-Oxoglutarate <=> 4-Methyl-2-oxopentanoate + L-Glutamate (R01090, EC 2.6.1.42). Catalysed by branched-chain amino acid aminotransferase: EH165_09100.
- 4-Methyl-2-oxopentanoate => 3-Methylbutanoyl-CoA. 4-Methyl-2-oxopentanoate + CoA + NAD+ <=> 3-Methylbutanoyl-CoA + CO2 + NADH + H+ (R01651, EC 1.2.1.25). Catalysed by 2-oxoisovalerate dehydrogenase E1 component subunit alpha: pdhA; 2-oxoisovalerate dehydrogenase E1 component subunit beta: EH165_14360; dihydrolipoyl dehydrogenase: lpdA; 2-oxoisovalerate dehydrogenase E2 component (dihydrolipoyl transacylase): EH165_14355.
- L-Alanine <=> Pyruvate. L-Alanine + Glyoxylate <=> Pyruvate + Glycine (R00369, EC 2.6.1.-). Catalysed by 2-aminoadipate transaminase: EH165_15165.
- 2-(2'-Methylthio)ethylmalic acid <=> 3-(2'-Methylthio)ethylmalic acid (R08620, EC 4.2.1.170). Catalysed by 3-isopropylmalate/(R)-2-methylmalate dehydratase large subunit: leuC.
- Links 2-Oxo-5-methylthiopentanoic acid and Homomethionine. 2-Oxo-5-methylthiopentanoic acid + L-Amino acid <=> Homomethionine + 2-Oxo acid (R08622, EC 2.6.1.-). Catalysed by branched-chain amino acid aminotransferase: EH165_09100.
- 2-(3'-Methylthio)propylmalic acid <=> 3-(3'-Methylthio)propylmalic acid (R08624, EC 4.2.1.170). Catalysed by 3-isopropylmalate/(R)-2-methylmalate dehydratase large subunit: leuC.
- Links 2-Oxo-6-methylthiohexanoic acid and Dihomomethionine. 2-Oxo-6-methylthiohexanoic acid + L-Amino acid <=> Dihomomethionine + 2-Oxo acid (R08626, EC 2.6.1.-). Catalysed by branched-chain amino acid aminotransferase: EH165_09100.
- 2-(4'-Methylthio)butylmalic acid <=> 3-(4'-Methylthio)butylmalic acid (R08628, EC 4.2.1.170). Catalysed by 3-isopropylmalate/(R)-2-methylmalate dehydratase large subunit: leuC.
- 2-(5'-Methylthio)pentylmalic acid <=> 3-(5'-Methylthio)pentylmalic acid (R08634, EC 4.2.1.170). Catalysed by 3-isopropylmalate/(R)-2-methylmalate dehydratase large subunit: leuC.
- 2-(6'-Methylthio)hexylmalic acid <=> 3-(6'-Methylthio)hexylmalic acid (R08641, EC 4.2.1.170). Catalysed by 3-isopropylmalate/(R)-2-methylmalate dehydratase large subunit: leuC.
- 2-(7'-Methylthio)heptylmalic acid <=> 3-(7'-Methylthio)heptylmalic acid (R08645, EC 4.2.1.170). Catalysed by 3-isopropylmalate/(R)-2-methylmalate dehydratase large subunit: leuC.

Name of this pathway: 2-Oxocarboxylic acid metabolism - Nakamurella antarctica
KEGG pathway nak01210
Class: Pathway map

2-Oxocarboxylic acids, also called 2-oxo acids and alpha-keto acids, are the most elementary set of metabolites that includes pyruvate (2-oxopropanoate), 2-oxobutanoate, oxaloacetate (2-oxosuccinate) and 2-oxoglutarate. This diagram illustrates the architecture of chain extension and modification reaction modules for 2-oxocarboxylic acids. The chain extension module RM001 is a tricarboxylic pathway where acetyl-CoA derived carbon is used to extend the chain length by one. The chain modification modules RM002 (including RM032) and RM033, together with a reductive amination step (RC00006 or RC00036), generate basic and branched-chain amino acids, respectively. The modification module RM030 is used in the biosynthesis of glucosinolates, a class of plant secondary metabolites, for conversion to oxime followed by addition of thio-glucose moiety. Furthermore, the chain extension from 2-oxoadipate to 2-oxosuberate is followed by coenzyme B biosynthesis in methonogenic archaea.

## Modules complete in this genome
- Ornithine biosynthesis, glutamate => ornithine (M00028)
- Citrate cycle, first carbon oxidation, oxaloacetate => 2-oxoglutarate (M00010)
- Leucine biosynthesis, 2-oxoisovalerate => 2-oxoisocaproate (M00432)
- Pyruvate oxidation, pyruvate => acetyl-CoA (M00307)

## Related pathways
- Citrate cycle (TCA cycle); Arginine biosynthesis; Alanine, aspartate and glutamate metabolism; Glycine, serine and threonine metabolism; Cysteine and methionine metabolism; Valine, leucine and isoleucine biosynthesis; Lysine biosynthesis; Lysine degradation; Pyruvate metabolism; Propanoate metabolism; Methane metabolism
